One subsystem of AGORA2 Enterococcus faecalis B4638, a genome-scale metabolic model of Enterococcus faecalis B4638, version 2.01: 174 reactions and 181 genes (part 2 of 2).

81. Glycyl-L-phenylalanine transport via ABC system
   ATP [cytosol] + Glycylphenylalanine [extracellular space] + H2O [cytosol] → ADP [cytosol] + Glycylphenylalanine [cytosol] + H+ [cytosol] + phosphate [cytosol]
   Genes: (SQM_RS09220 or SQM_RS19895) or (SQM_RS09210 or SQM_RS19885) or (SQM_RS19900 or SQM_RS09215) or (SQM_RS19765 or SQM_RS19570 or SQM_RS19880 or SQM_RS06795 or SQM_RS09195 or SQM_RS08740 or SQM_RS04540 or SQM_RS12220 or SQM_RS13530 or SQM_RS20805 or SQM_RS17540 or SQM_RS10020)

82. Glycyl-L-proline transport via ABC system
   ATP [cytosol] + Glycylproline [extracellular space] + H2O [cytosol] → ADP [cytosol] + Glycylproline [cytosol] + H+ [cytosol] + phosphate [cytosol]
   Genes: (SQM_RS09220 or SQM_RS19895) or (SQM_RS09210 or SQM_RS19885) or (SQM_RS09215 or SQM_RS19900) or (SQM_RS09195 or SQM_RS13530 or SQM_RS12220 or SQM_RS08740 or SQM_RS04540 or SQM_RS19880 or SQM_RS19570 or SQM_RS19765 or SQM_RS06795 or SQM_RS10020 or SQM_RS17540 or SQM_RS20805)

83. Glycyl-L-tyrosine transport via ABC system
   ATP [cytosol] + Glycyl-L-tyrosine [extracellular space] + H2O [cytosol] → ADP [cytosol] + Glycyl-L-tyrosine [cytosol] + H+ [cytosol] + phosphate [cytosol]
   Genes: (SQM_RS19895 or SQM_RS09220) or (SQM_RS19885 or SQM_RS09210) or (SQM_RS09215 or SQM_RS19900) or (SQM_RS20805 or SQM_RS17540 or SQM_RS10020 or SQM_RS19570 or SQM_RS19765 or SQM_RS19880 or SQM_RS06795 or SQM_RS09195 or SQM_RS08740 or SQM_RS04540 or SQM_RS12220 or SQM_RS13530)

84. Glycine Reversible Transport via Proton Symport
   Glycine [extracellular space] + H+ [extracellular space] ⇌ Glycine [cytosol] + H+ [cytosol]
   Genes: 1157408.3.1059_7.peg

85. guanine transport in via proton symport
   Guanine [extracellular space] + H+ [extracellular space] → Guanine [cytosol] + H+ [cytosol]

86. H2O Transport via Diffusion
   H2O [extracellular space] ⇌ H2O [cytosol]

87. Heme transport via ABC system, EC 3.6.3.41
   ATP [cytosol] + H2O [cytosol] + Protoheme [extracellular space] → ADP [cytosol] + H+ [cytosol] + Protoheme [cytosol] + phosphate [cytosol]

88. Mercury (Hg+2) ABC transporter
   ATP [cytosol] + H2O [cytosol] + Hg2+ [cytosol] → ADP [cytosol] + H+ [cytosol] + Hg2+ [extracellular space] + phosphate [cytosol]
   Genes: SQM_RS11675 or SQM_RS09040 or SQM_RS08515 or SQM_RS17080

89. L-histidine reversible transport via proton symport
   H+ [extracellular space] + L-histidine [extracellular space] ⇌ H+ [cytosol] + L-histidine [cytosol]

90. Hydroxymethylpyrimidine transport via ABC
   4-Amino-5-hydroxymethyl-2-methylpyrimidine [extracellular space] + ATP [cytosol] + H2O [cytosol] → 4-Amino-5-hydroxymethyl-2-methylpyrimidine [cytosol] + ADP [cytosol] + H+ [cytosol] + phosphate [cytosol]
   Genes: 1157408.3.1882.peg

91. Hypoxanthine Transport
   Hypoxanthine [extracellular space] ⇌ Hypoxanthine [cytosol]
   Genes: SQM_RS19045 or SQM_RS09855

92. L-isoleucine reversible transport via proton symport
   H+ [extracellular space] + L-isoleucine [extracellular space] ⇌ H+ [cytosol] + L-isoleucine [cytosol]
   Genes: SQM_RS05175

93. Lactulose transport via proton symport
   H+ [extracellular space] + Lactulose [extracellular space] ⇌ H+ [cytosol] + Lactulose [cytosol]

94. lactose transport via ABC system (import)
   ATP [cytosol] + H2O [cytosol] + Lactose [extracellular space] → ADP [cytosol] + H+ [cytosol] + Lactose [cytosol] + phosphate [cytosol]

95. L-leucine reversible transport via proton symport
   H+ [extracellular space] + L-leucine [extracellular space] ⇌ H+ [cytosol] + L-leucine [cytosol]
   Genes: SQM_RS05175

96. L-lysine reversible transport via proton symport
   H+ [extracellular space] + L-lysine [extracellular space] ⇌ H+ [cytosol] + L-lysine [cytosol]
   Genes: 1157408.3.238_25.peg

97. L-Lactate Reversible Transport via Proton Symport
   H+ [extracellular space] + L-lactate [extracellular space] ⇌ H+ [cytosol] + L-lactate [cytosol]

98. maltohexaose transport via ABC system
   ATP [cytosol] + H2O [cytosol] + Maltohexaose [extracellular space] → ADP [cytosol] + H+ [cytosol] + Maltohexaose [cytosol] + phosphate [cytosol]
   Genes: SQM_RS11405 or SQM_RS11400 or SQM_RS11410

99. Maltotriose transport via ABC system, EC 3.6.3
   ATP [cytosol] + H2O [cytosol] + maltotriose [extracellular space] → ADP [cytosol] + H+ [cytosol] + maltotriose [cytosol] + phosphate [cytosol]
   Genes: unknown gene and SQM_RS11400 and SQM_RS11405 and SQM_RS11410

100. maltose transport via ABC system, EC 3.6.3.19
   ATP [cytosol] + H2O [cytosol] + Maltose [extracellular space] → ADP [cytosol] + H+ [cytosol] + Maltose [cytosol] + phosphate [cytosol]
   Genes: (SQM_RS15595 and SQM_RS15590 and SQM_RS15600) or SQM_RS09350 or (SQM_RS11405 and SQM_RS11400 and SQM_RS11410)

101. maltose transport via PEP:Pyr PTS
   Maltose [extracellular space] + Phosphoenolpyruvate [cytosol] → Maltose 6-phosphate [cytosol] + Pyruvate [cytosol]
   Genes: (SQM_RS04375 or SQM_RS09445) and unknown gene and SQM_RS08290 and (SQM_RS04375 or SQM_RS09445)

102. L-malate reversible transport via proton symport
   H+ [extracellular space] + L-malate [extracellular space] ⇌ H+ [cytosol] + L-malate [cytosol]

103. mannose transport via ABC transporter
   ATP [cytosol] + H2O [cytosol] + D-Mannose [extracellular space] → ADP [cytosol] + H+ [cytosol] + D-Mannose [cytosol] + phosphate [cytosol]

104. D-mannose transport via PEP:Pyr PTS
   D-Mannose [extracellular space] + Phosphoenolpyruvate [cytosol] → D-Mannose 6-phosphate [cytosol] + Pyruvate [cytosol]
   Genes: (SQM_RS20370 or SQM_RS04350 or SQM_RS14275 or SQM_RS19515) or (SQM_RS08290 and (SQM_RS19525 or SQM_RS04335 or SQM_RS21115 or SQM_RS14285 or SQM_RS06495 or SQM_RS04340) and (SQM_RS19520 or SQM_RS04345 or SQM_RS14280 or SQM_RS20365) and (SQM_RS19535 or SQM_RS14290 or SQM_RS04340) and unknown gene)

105. L-methionyl-L-alanine transport via ABC system
   ATP [cytosol] + H2O [cytosol] + L-methionyl-L-alanine [extracellular space] → ADP [cytosol] + H+ [cytosol] + L-methionyl-L-alanine [cytosol] + phosphate [cytosol]
   Genes: (SQM_RS09220 or SQM_RS19895) or (SQM_RS19885 or SQM_RS09210) or (SQM_RS09215 or SQM_RS19900) or (SQM_RS10020 or SQM_RS17540 or SQM_RS20805 or SQM_RS13530 or SQM_RS04540 or SQM_RS08740 or SQM_RS12220 or SQM_RS09195 or SQM_RS06795 or SQM_RS19880 or SQM_RS19765 or SQM_RS19570)

106. D-methionine transport via ABC system
   ATP [cytosol] + H2O [cytosol] + D-Methionine [extracellular space] → ADP [cytosol] + H+ [cytosol] + D-Methionine [cytosol] + phosphate [cytosol]
   Genes: unknown gene and (SQM_RS16655 or SQM_RS14900) and (SQM_RS20295 or SQM_RS14895 or SQM_RS16650)

107. L-methionine S-oxide transport via ABC system
   ATP [cytosol] + H2O [cytosol] + L-Methionine Sulfoxide [extracellular space] → ADP [cytosol] + H+ [cytosol] + L-Methionine Sulfoxide [cytosol] + phosphate [cytosol]
   Genes: unknown gene and (SQM_RS14900 or SQM_RS16655) and (SQM_RS16650 or SQM_RS20295 or SQM_RS14895)

108. L-methionine R-oxide transport via ABC system
   ATP [cytosol] + H2O [cytosol] + L-methionine-R-sulfoxide [extracellular space] → ADP [cytosol] + H+ [cytosol] + L-methionine-R-sulfoxide [cytosol] + phosphate [cytosol]
   Genes: unknown gene and (SQM_RS14900 or SQM_RS16655) and (SQM_RS16650 or SQM_RS14895 or SQM_RS20295)

109. L-methionine transport via ABC system
   ATP [cytosol] + H2O [cytosol] + L-methionine [extracellular space] → ADP [cytosol] + H+ [cytosol] + L-methionine [cytosol] + phosphate [cytosol]
   Genes: 1157408.3.2058_28.peg or 1157408.3.2060_26.peg or 1157408.3.3047_23.peg

110. Menaquinone Secretion/ Uptake (Menaquinone 8)
   Menaquinone 8 [cytosol] ⇌ Menaquinone 8 [extracellular space]

111. mannitol transport via PEP:Pyr PTS
   D-Mannitol [extracellular space] + Phosphoenolpyruvate [cytosol] → D-Mannitol 1-phosphate [cytosol] + Pyruvate [cytosol]
   Genes: unknown gene and (SQM_RS06250 or SQM_RS06270) and (SQM_RS06275 or SQM_RS06260) and SQM_RS08290 and (SQM_RS06270 or SQM_RS06250)

112. manganese transport via ABC system, EC 3.6.3.35
   ATP [cytosol] + H2O [cytosol] + Mn2+ [extracellular space] → ADP [cytosol] + H+ [cytosol] + Mn2+ [cytosol] + phosphate [cytosol]
   Genes: (SQM_RS07645 or SQM_RS14875) and (SQM_RS14870 or SQM_RS07640) and (SQM_RS07635 or SQM_RS14865) and unknown gene

113. manganese transport in via proton symport
   H+ [extracellular space] + Mn2+ [extracellular space] → H+ [cytosol] + Mn2+ [cytosol]
   Genes: SQM_RS10005 or SQM_RS14040

114. Menaquinone 7 secretion
   Menaquinone 7 [cytosol] → Menaquinone 7 [extracellular space]

115. Transport of Thf, Extracellular
   5-Methyltetrahydrofolate [cytosol] → 5-Methyltetrahydrofolate [extracellular space]

116. Nicotinic acid transport in via ABC transporter
   ATP [cytosol] + H2O [cytosol] + Nicotinate [extracellular space] → ADP [cytosol] + H+ [cytosol] + Nicotinate [cytosol] + phosphate [cytosol]
   Genes: 1157408.3.902.peg

117. Sodium Proton Antiporter (H:Na Is 1:1)
   H+ [extracellular space] + Sodium [cytosol] ⇌ H+ [cytosol] + Sodium [extracellular space]
   Genes: (SQM_RS05720 or SQM_RS12505) or (unknown gene and (SQM_RS12505 or SQM_RS05720))

118. Transport of Ammonium ion, EC 3.2.1.18
   Ammonium [extracellular space] ⇌ Ammonium [cytosol]

119. NMN permease
   NMN [extracellular space] → NMN [cytosol]
   Genes: 1157408.3.714_8.peg

120. O2 transport in via diffusion
   O2 [extracellular space] → O2 [cytosol]

121. Lead (Pb+2) ABC transporter
   ATP [cytosol] + H2O [cytosol] + Lead [cytosol] → ADP [cytosol] + H+ [cytosol] + Lead [extracellular space] + phosphate [cytosol]
   Genes: SQM_RS11675 or SQM_RS08515 or SQM_RS17080 or SQM_RS09040

122. phosphate transport via ABC system, EC 3.6.3.27
   ATP [cytosol] + H2O [cytosol] + phosphate [extracellular space] → ADP [cytosol] + H+ [cytosol] + 2 phosphate [cytosol]
   Genes: (SQM_RS13380 or SQM_RS13120) and (SQM_RS13365 or SQM_RS13360) and SQM_RS13375 and SQM_RS13370

123. Transport of Orthophosphate, EC 3.2.1.18
   H+ [extracellular space] + phosphate [extracellular space] ⇌ H+ [cytosol] + phosphate [cytosol]
   Genes: SQM_RS16385

124. Pantothenate transport via ECF transporter
   ATP [cytosol] + H2O [cytosol] + (R)-Pantothenate [extracellular space] → ADP [cytosol] + H+ [cytosol] + phosphate [cytosol] + (R)-Pantothenate [cytosol]

125. Diphosphate export via proton symport
   H+ [cytosol] + Diphosphate [cytosol] → H+ [extracellular space] + Diphosphate [extracellular space]
   Genes: SQM_RS16385

126. L-proline transport via ABC system
   ATP [cytosol] + H2O [cytosol] + L-proline [extracellular space] → ADP [cytosol] + H+ [cytosol] + phosphate [cytosol] + L-proline [cytosol]
   Genes: SQM_RS08110 or SQM_RS08115

127. Putrescine-ABC transport, EC 3.6.3.31
   ATP [cytosol] + H2O [cytosol] + Putrescine [extracellular space] → ADP [cytosol] + H+ [cytosol] + phosphate [cytosol] + Putrescine [cytosol]
   Genes: (SQM_RS10780 or SQM_RS17200) and (SQM_RS10795 or SQM_RS17190) and unknown gene and (SQM_RS10785 or SQM_RS17195) and unknown genes and (SQM_RS10790 or SQM_RS17205)

128. Pyridoxamine transport via ECF transporter
   ATP [cytosol] + H2O [cytosol] + Pyridoxamine [extracellular space] → ADP [cytosol] + H+ [cytosol] + phosphate [cytosol] + Pyridoxamine [cytosol]

129. Pyridoxine transport via ECF transporter
   ATP [cytosol] + H2O [cytosol] + Pyridoxine [extracellular space] → ADP [cytosol] + H+ [cytosol] + phosphate [cytosol] + Pyridoxine [cytosol]

130. Pyridoxal transport via ECF transporter
   ATP [cytosol] + H2O [cytosol] + Pyridoxal [extracellular space] → ADP [cytosol] + H+ [cytosol] + phosphate [cytosol] + Pyridoxal [cytosol]

131. Ubiquinone-8 uptake via ABC transporter
   ATP [cytosol] + H2O [cytosol] + Ubiquinone-8 [extracellular space] → ADP [cytosol] + H+ [cytosol] + phosphate [cytosol] + Ubiquinone-8 [cytosol]

132. beta-glucuronidase reaction product export R406
   R406 [cytosol] → R406 [extracellular space]

133. R788 (Fostamatinib) transport in via proton symport
   H+ [extracellular space] + R788 (Fostamatinib) [extracellular space] → H+ [cytosol] + R788 (Fostamatinib) [cytosol]

134. riboflavin transport in via proton symport
   H+ [extracellular space] + Riboflavin [extracellular space] → H+ [cytosol] + Riboflavin [cytosol]
   Genes: SQM_RS12345

135. Postulated Transport Reaction
   Riboflavin [extracellular space] ⇌ Riboflavin [cytosol]
   Genes: 1157408.3.1318.peg

136. salicin transport via PEP:Pyr PTS
   Phosphoenolpyruvate [cytosol] + Salicin [extracellular space] → Pyruvate [cytosol] + Salicin 6-phosphate [cytosol]
   Genes: unknown gene and (SQM_RS05600 or SQM_RS16960 or SQM_RS12660) and (SQM_RS12660 or SQM_RS16960 or SQM_RS05600) and (SQM_RS12660 or SQM_RS16960 or SQM_RS05600) and SQM_RS08290

137. D sorbitol transport via PEPPyr PTS
   Phosphoenolpyruvate [cytosol] + D-glucitol [extracellular space] → Pyruvate [cytosol] + D-Sorbitol 6-phosphate [cytosol]
   Genes: unknown gene and SQM_RS04100 and SQM_RS04110 and SQM_RS08290 and SQM_RS04105

138. L-serine reversible transport via proton symport
   H+ [extracellular space] + L-serine [extracellular space] ⇌ H+ [cytosol] + L-serine [cytosol]

139. sulfate transport in via proton symport
   H+ [extracellular space] + sulfate [extracellular space] ⇌ H+ [cytosol] + sulfate [cytosol]
   Genes: SQM_RS19390 or SQM_RS09265

140. spermidine transport via ABC system, EC 3.6.3.31
   ATP [cytosol] + H2O [cytosol] + Spermidine [extracellular space] → ADP [cytosol] + H+ [cytosol] + phosphate [cytosol] + Spermidine [cytosol]
   Genes: unknown gene and (SQM_RS17205 or SQM_RS10790) and unknown gene and (SQM_RS10785 or SQM_RS17195) and unknown gene and (SQM_RS10795 or SQM_RS17190) and (SQM_RS10780 or SQM_RS17200)

141. succinate transport via proton symport
   H+ [extracellular space] + Succinate [extracellular space] ⇌ H+ [cytosol] + Succinate [cytosol]

142. sucrose transport via PEP:Pyr PTS, EC 2.7.1.69
   Phosphoenolpyruvate [cytosol] + Sucrose [extracellular space] → Pyruvate [cytosol] + Sucrose 6-phosphate [cytosol]
   Genes: (SQM_RS12630 or SQM_RS16350 or SQM_RS07490) and SQM_RS08290 and (SQM_RS12630 or SQM_RS07490 or SQM_RS16350) and unknown gene

143. Tetrahydrofolate secretion
   5,6,7,8-Tetrahydrofolate [cytosol] → 5,6,7,8-Tetrahydrofolate [extracellular space]

144. thiamine transport via ABC system
   ATP [cytosol] + H2O [cytosol] + Thiamin [extracellular space] → ADP [cytosol] + H+ [cytosol] + phosphate [cytosol] + Thiamin [cytosol]
   Genes: 1157408.3.2912.peg

145. Thiamine Transport in via Proton Antiport
   H+ [cytosol] + Thiamin [extracellular space] ⇌ H+ [extracellular space] + Thiamin [cytosol]
   Genes: SQM_RS20640

146. L-threonine reversible transport via proton symport
   H+ [extracellular space] + L-threonine [extracellular space] ⇌ H+ [cytosol] + L-threonine [cytosol]

147. Trimethylamine N-oxide transport via proton symport, reversible
   H+ [extracellular space] + Trimethylamine N-oxide [extracellular space] ⇌ H+ [cytosol] + Trimethylamine N-oxide [cytosol]

148. Trimethylamine transport via proton symport, reversible
   H+ [extracellular space] + trimethylamine [extracellular space] ⇌ H+ [cytosol] + trimethylamine [cytosol]

149. trehalose transport via PEP:Pyr PTS, EC 2.7.1.69
   Phosphoenolpyruvate [cytosol] + Trehalose [extracellular space] → Pyruvate [cytosol] + alpha,alpha-Trehalose 6-phosphate [cytosol]
   Genes: unknown gene and SQM_RS15550 and SQM_RS15550 and SQM_RS08290

150. L-tryptophan reversible transport via proton symport
   H+ [extracellular space] + L-tryptophan [extracellular space] ⇌ H+ [cytosol] + L-tryptophan [cytosol]

151. Tyramine transport in via proton symport reversible
   H+ [extracellular space] + Tyramine [extracellular space] ⇌ H+ [cytosol] + Tyramine [cytosol]

152. L-tyrosine reversible transport via proton symport
   H+ [extracellular space] + L-tyrosine [extracellular space] ⇌ H+ [cytosol] + L-tyrosine [cytosol]
   Genes: 1157408.3.613.peg

153. uracil transport in via proton symport
   H+ [extracellular space] + uracil [extracellular space] → H+ [cytosol] + uracil [cytosol]
   Genes: SQM_RS20640 or SQM_RS13195

154. L-valine reversible transport via proton symport
   H+ [extracellular space] + L-valine [extracellular space] ⇌ H+ [cytosol] + L-valine [cytosol]
   Genes: SQM_RS05175

155. xanthine transport in via proton symport
   H+ [extracellular space] + Xanthine [extracellular space] → H+ [cytosol] + Xanthine [cytosol]
   Genes: 1157408.3.2206.peg

156. zinc transport via ABC system, EC 3.6.3.5
   ATP [cytosol] + H2O [cytosol] + Zinc [extracellular space] → ADP [cytosol] + H+ [cytosol] + phosphate [cytosol] + Zinc [cytosol]
   Genes: SQM_RS04520 and SQM_RS04510 and SQM_RS04515

157. Major Facilitator (Mfs) Tcdb:2.A.18.6.3
   L-glutamate [extracellular space] + Sodium [extracellular space] → L-glutamate [cytosol] + Sodium [cytosol]
   Genes: SQM_RS06160

158. Major Facilitator(MFS) TCDB:2.A.1.14.6
   Chloride [extracellular space] ⇌ Chloride [cytosol]
   Genes: SQM_RS19405

159. 7-Aminoclonazepam transport, reversible, hypothetical reaction
   7-Aminoclonazepam [extracellular space] ⇌ 7-Aminoclonazepam [cytosol]

160. 7-Amino Nitrozepam transport, reversible, hypothetical reaction
   7-Amino Nitrozepam [extracellular space] ⇌ 7-Amino Nitrozepam [cytosol]

161. Chloramphenicol transport, reversible, hypothetical reaction
   Chloramphenicol [extracellular space] ⇌ Chloramphenicol [cytosol]

162. Clonazepam transport, reversible, hypothetical reaction
   Clonazepam [extracellular space] ⇌ Clonazepam [cytosol]

163. Nitrosochloramphenicol transport, reversible, hypothetical reaction
   Nitrosochloramphenicol [extracellular space] ⇌ Nitrosochloramphenicol [cytosol]

164. Nitrazepam transport, reversible, hypothetical reaction
   Nitrazepam, Benzalin, Neozepam [extracellular space] ⇌ Nitrazepam, Benzalin, Neozepam [cytosol]

165. Copper transport via ABC system, EC 3.6.3.4
   ATP [cytosol] + Cu2+ [extracellular space] + H2O [cytosol] → ADP [cytosol] + Cu2+ [cytosol] + H+ [cytosol] + phosphate [cytosol]
   Genes: SQM_RS09040 or SQM_RS08515 or SQM_RS17080 or SQM_RS11675 or SQM_RS05730

166. Copper export via ATPase, EC 3.6.3, 3.6.3.4
   ATP [cytosol] + Cu2+ [cytosol] + H2O [cytosol] → ADP [cytosol] + Cu2+ [extracellular space] + H+ [cytosol] + phosphate [cytosol]
   Genes: SQM_RS09040 or SQM_RS17080 or SQM_RS08515 or SQM_RS05730 or SQM_RS11675

167. H+/K+ Gastric/Non-Gastric P-ATPase And ABC ATPase, EC 3.6.3.10, 3.6.3.12
   ATP [cytosol] + H2O [cytosol] + potassium [extracellular space] → ADP [cytosol] + H+ [extracellular space] + potassium [cytosol] + phosphate [cytosol]
   Genes: SQM_RS07590 or SQM_RS07585 or SQM_RS07595

168. potassium transport via uniport reversible (facilitated diffusion)
   potassium [extracellular space] ⇌ potassium [cytosol]

169. potassium proton antiporter irreversible
   H+ [extracellular space] + potassium [cytosol] → H+ [cytosol] + potassium [extracellular space]
   Genes: SQM_RS05715 or SQM_RS18620

170. ammonium transport out via K+ antiport
   potassium [cytosol] + Ammonium [extracellular space] → potassium [extracellular space] + Ammonium [cytosol]
   Genes: SQM_RS07480

171. magnesium transport via ABC system, EC 3.6.3.2
   ATP [cytosol] + H2O [cytosol] + magnesium [extracellular space] → ADP [cytosol] + H+ [cytosol] + magnesium [cytosol] + phosphate [cytosol]

172. magnesium transport in/out via permease (no H+)
   magnesium [cytosol] ⇌ magnesium [extracellular space]
   Genes: SQM_RS09580

173. D-ribose transport out via ABC system
   ATP [cytosol] + H2O [cytosol] + D-ribose [cytosol] → ADP [cytosol] + H+ [cytosol] + phosphate [cytosol] + D-ribose [extracellular space]
   Genes: unknown genes and SQM_RS19185 and unknown gene

174. D-ribose transport via ABC system, EC 3.6.3.17
   ATP [cytosol] + H2O [cytosol] + D-ribose [extracellular space] → ADP [cytosol] + H+ [cytosol] + phosphate [cytosol] + D-ribose [cytosol]
   Genes: (unknown gene and SQM_RS19185 and unknown genes or SQM_RS19180

Subsystem: Transport, extracellular